BiGGr 562_30433: Reactions with no subsystem (part 2 of 5)
Organism: Escherichia coli (genome 562.30433)
578 reactions and 252 genes.

116. Glutaredoxin reductase (__Ecoli_panGEMs__GRXR)
   Glutaredoxin (oxidized) + 2 glutathionate(1-) => Glutaredoxin (reduced) + glutathione disulfide(2-)  (cytosol)
   Genes: MEKAAHDD_01233 or MEKAAHDD_04302 or MEKAAHDD_02048 or MEKAAHDD_00900

117. Ribonucleoside-diphosphate reductase (CDP) (glutaredoxin) (__Ecoli_panGEMs__RNDR3b)
   CDP(3-) + Glutaredoxin (reduced) => dCDP(3-) + Glutaredoxin (oxidized) + water  (cytosol)
   Genes: (MEKAAHDD_00900 and MEKAAHDD_03217 and MEKAAHDD_03218) or (MEKAAHDD_03217 and MEKAAHDD_03218 and MEKAAHDD_04302) or (MEKAAHDD_03217 and MEKAAHDD_03218 and MEKAAHDD_01233) or (MEKAAHDD_03217 and MEKAAHDD_03218 and MEKAAHDD_02048)

118. Ribonucleoside-diphosphate reductase (UDP) (glutaredoxin) (__Ecoli_panGEMs__RNDR4b)
   Glutaredoxin (reduced) + UDP(3-) => dUDP(3-) + Glutaredoxin (oxidized) + water  (cytosol)
   Genes: (MEKAAHDD_00900 and MEKAAHDD_03217 and MEKAAHDD_03218) or (MEKAAHDD_03217 and MEKAAHDD_03218 and MEKAAHDD_04302) or (MEKAAHDD_03217 and MEKAAHDD_03218 and MEKAAHDD_02048) or (MEKAAHDD_03217 and MEKAAHDD_03218 and MEKAAHDD_01233)

119. Phosphoadenylyl-sulfate reductase (glutaredoxin) (__Ecoli_panGEMs__PAPSR2)
   Glutaredoxin (reduced) + 3'-phosphonato-5'-adenylyl sulfate(4-) => Glutaredoxin (oxidized) + 2 hydron + adenosine 3',5'-bismonophosphate(4-) + sulfite  (cytosol)
   Genes: (MEKAAHDD_04302 and MEKAAHDD_03313) or (MEKAAHDD_00900 and MEKAAHDD_03313) or (MEKAAHDD_01233 and MEKAAHDD_03313) or (MEKAAHDD_02048 and MEKAAHDD_03313)

120. CDP-diacylglycerol synthetase (n-C18:1) (__Ecoli_panGEMs__DASYN181)
   CTP(4-) + hydron + 1,2-dioctadec-11-enoyl-sn-glycerol 3-phosphate => CDP-1,2-dioctadec-11-enoylglycerol + diphosphate(3-)  (cytosol)
   Genes: MEKAAHDD_00171

121. CDP-Diacylglycerol pyrophostatase (n-C18:1) (__Ecoli_panGEMs__CDAPPA181)
   CDP-1,2-dioctadec-11-enoylglycerol + water => cytidine 5'-monophosphate(2-) + 2 hydron + 1,2-dioctadec-11-enoyl-sn-glycerol 3-phosphate  (cytosol)
   Genes: MEKAAHDD_04626

122. Phosphatidate phosphatase (n-C18:1) (__Ecoli_panGEMs__PAPA181)
   water + 1,2-dioctadec-11-enoyl-sn-glycerol 3-phosphate => 1,2-di-[(11Z)-octadecenoyl]glycerol + hydrogenphosphate  (cytosol)
   Genes: MEKAAHDD_01548

123. Diacylglycerol kinase (n-C18:1) (__Ecoli_panGEMs__DAGK181)
   1,2-di-[(11Z)-octadecenoyl]glycerol + ATP(4-) => ADP(3-) + hydron + 1,2-dioctadec-11-enoyl-sn-glycerol 3-phosphate  (cytosol)
   Genes: MEKAAHDD_04765

124. Enoyl-[acyl-carrier-protein] reductase (NADH) (n-C14:1) (__Ecoli_panGEMs__EAR141x)
   hydron + NADH(2-) + Trans-3-cis-7-myristoleoyl-[acyl-carrier protein] => NAD(1-) + Cis-tetradec-7-enoyl-[acyl-carrier protein] (n-C14:1)  (cytosol)
   Genes: MEKAAHDD_01563

125. Fatty-acyl-ACP hydrolase (__Ecoli_panGEMs__FA141ACPHi)
   water + Cis-tetradec-7-enoyl-[acyl-carrier protein] (n-C14:1) => Acyl carrier protein + hydron + myristoleate  (cytosol)
   Genes: MEKAAHDD_00430

126. Enoyl-[acyl-carrier-protein] reductase (NADPH) (n-C18:1) (__Ecoli_panGEMs__EAR181y)
   hydron + NADPH(4-) + Trans-3-cis-11-vacceoyl-[acyl-carrier protein] => NADP(3-) + Cis-octadec-11-enoyl-[acyl-carrier protein] (n-C18:1)  (cytosol)
   Genes: MEKAAHDD_01563

127. 3-oxoacyl-[acyl-carrier-protein] reductase (n-C14:0) (__Ecoli_panGEMs__3OAR140)
   3-Oxotetradecanoyl-[acyl-carrier protein] + hydron + NADPH(4-) <=> (R)-3-Hydroxytetradecanoyl-[acyl-carrier protein] + NADP(3-)  (cytosol)
   Genes: MEKAAHDD_01261

128. UDP-3-O-(3-hydroxymyristoyl)glucosamine acyltransferase (__Ecoli_panGEMs__U23GAAT)
   (R)-3-Hydroxytetradecanoyl-[acyl-carrier protein] + UDP-3-O-[(3R)-3-hydroxytetradecanoyl]-alpha-D-glucosamine(1-) => Acyl carrier protein + hydron + UDP-2,3-bis(3-hydroxytetradecanoyl)glucosamine  (cytosol)
   Genes: MEKAAHDD_00175

129. UDP-sugar hydrolase (__Ecoli_panGEMs__USHD)
   water + UDP-2,3-bis(3-hydroxytetradecanoyl)glucosamine => 2 hydron + lipid X(2-) + uridine 5'-monophosphate(2-)  (cytosol)
   Genes: MEKAAHDD_00551

130. CDP-diacylglycerol synthetase (n-C14:0) (__Ecoli_panGEMs__DASYN140)
   CTP(4-) + hydron + 1,2-dimyrsitoylphosphatidate(2-) => CDP-1,2-ditetradecanoylglycerol + diphosphate(3-)  (cytosol)
   Genes: MEKAAHDD_00171

131. Phosphatidylserine syntase (n-C14:0) (__Ecoli_panGEMs__PSSA140)
   CDP-1,2-ditetradecanoylglycerol + L-serine => cytidine 5'-monophosphate(2-) + hydron + Phosphatidylserine (ditetradecanoyl, n-C14:0)  (cytosol)
   Genes: MEKAAHDD_03115

132. Phosphatidylserine decarboxylase (n-C14:0) (__Ecoli_panGEMs__PSD140)
   hydron + Phosphatidylserine (ditetradecanoyl, n-C14:0) => carbon dioxide + Phosphatidylethanolamine (ditetradecanoyl, n-C14:0)  (cytosol)
   Genes: MEKAAHDD_04953

133. CDP-diacylglycerol synthetase (n-C18:0) (__Ecoli_panGEMs__DASYN180)
   CTP(4-) + hydron + 1,2-dioctadecanoyl-sn-glycerol 3-phosphate => CDP-1,2-dioctadecanoylglycerol + diphosphate(3-)  (cytosol)
   Genes: MEKAAHDD_00171

134. Phosphatidylglycerol synthase (n-C18:0) (__Ecoli_panGEMs__PGSA180)
   CDP-1,2-dioctadecanoylglycerol + sn-glycerol 3-phosphate(2-) => cytidine 5'-monophosphate(2-) + hydron + Phosphatidylglycerophosphate (dioctadecanoyl, n-C18:0)  (cytosol)
   Genes: MEKAAHDD_02354

135. Phosphatidylglycerol phosphate phosphatase (n-C18:0) (__Ecoli_panGEMs__PGPP180)
   water + Phosphatidylglycerophosphate (dioctadecanoyl, n-C18:0) => Phosphatidylglycerol (dioctadecanoyl, n-C18:0) + hydrogenphosphate  (cytosol)
   Genes: MEKAAHDD_00444 or MEKAAHDD_01548

136. Lysophospholipase L2 (acyltransferase, 2-acyl-glycerophosphoglycerol, n-C18:0) (__Ecoli_panGEMs__LPLIPAL2ATG180)
   2-Acyl-sn-glycero-3-phosphoglycerol (n-C18:0) + Phosphatidylglycerol (dioctadecanoyl, n-C18:0) => Acyl phosphatidylglycerol (n-C18:0) + sn-glycero-3-phosphoglycerol(1-)  (cytosol)
   Genes: MEKAAHDD_04527

137. Lysophospholipase L2 (acyltransferase, 2-acyl-glycerophosphoethanolamine, n-C18:0) (__Ecoli_panGEMs__LPLIPAL2ATE180)
   2-octadecanoyl-sn-glycero-3-phosphoethanolamine + Phosphatidylglycerol (dioctadecanoyl, n-C18:0) => Acyl phosphatidylglycerol (n-C18:0) + glycerophosphatidylethanolamine  (cytosol)
   Genes: MEKAAHDD_04527

138. CDP-diacylglycerol synthetase (n-C14:1) (__Ecoli_panGEMs__DASYN141)
   CTP(4-) + hydron + 1,2-ditetradec-7-enoyl-sn-glycerol 3-phosphate => CDP-1,2-ditetradec-7-enoylglycerol + diphosphate(3-)  (cytosol)
   Genes: MEKAAHDD_00171

139. CDP-Diacylglycerol pyrophostatase (n-C14:1) (__Ecoli_panGEMs__CDAPPA141)
   CDP-1,2-ditetradec-7-enoylglycerol + water => cytidine 5'-monophosphate(2-) + 2 hydron + 1,2-ditetradec-7-enoyl-sn-glycerol 3-phosphate  (cytosol)
   Genes: MEKAAHDD_04626

140. Phosphatidate phosphatase (n-C14:1) (__Ecoli_panGEMs__PAPA141)
   water + 1,2-ditetradec-7-enoyl-sn-glycerol 3-phosphate => 1,2-di-(7Z-tetradecenoyl)-sn-glycerol + hydrogenphosphate  (cytosol)
   Genes: MEKAAHDD_01548

141. Diacylglycerol kinase (n-C14:1) (__Ecoli_panGEMs__DAGK141)
   1,2-di-(7Z-tetradecenoyl)-sn-glycerol + ATP(4-) => ADP(3-) + hydron + 1,2-ditetradec-7-enoyl-sn-glycerol 3-phosphate  (cytosol)
   Genes: MEKAAHDD_04765

142. Enoyl-[acyl-carrier-protein] reductase (NADH) (n-C18:0) (__Ecoli_panGEMs__EAR180x)
   hydron + NADH(2-) + Trans-octadec-2-enoyl-[acyl-carrier protein] => NAD(1-) + Octadecanoyl-ACP (n-C18:0ACP)  (cytosol)
   Genes: MEKAAHDD_01563

143. Acyl-(acyl carrier protein):phosphate acyltransferase (C18:0) (__Ecoli_panGEMs__ACPPAT180)
   hydron + Octadecanoyl-ACP (n-C18:0ACP) + hydrogenphosphate => Acyl carrier protein + Octadecanoyl-phosphate (n-C18:0)  (cytosol)
   Genes: MEKAAHDD_01262 and MEKAAHDD_01258

144. Acyl-phosphate:glycerol-3-phosphate acyltransferase (C18:0) (__Ecoli_panGEMs__APG3PAT180)
   sn-glycerol 3-phosphate(2-) + Octadecanoyl-phosphate (n-C18:0) => 1-stearoyl-sn-glycero-3-phosphate(2-) + hydron + hydrogenphosphate  (cytosol)
   Genes: MEKAAHDD_03735

145. Enoyl-[acyl-carrier-protein] reductase (NADPH) (n-C18:0) (__Ecoli_panGEMs__EAR180y)
   hydron + NADPH(4-) + Trans-octadec-2-enoyl-[acyl-carrier protein] => NADP(3-) + Octadecanoyl-ACP (n-C18:0ACP)  (cytosol)
   Genes: MEKAAHDD_01563

146. 3-oxoacyl-[acyl-carrier-protein] reductase (n-C16:0) (__Ecoli_panGEMs__3OAR160)
   3-Oxohexadecanoyl-[acyl-carrier protein] + hydron + NADPH(4-) <=> R-3-hydroxypalmitoyl-[acyl-carrier protein] + NADP(3-)  (cytosol)
   Genes: MEKAAHDD_01261

147. 3-hydroxyacyl-[acyl-carrier-protein] dehydratase (n-C16:0) (__Ecoli_panGEMs__3HAD160)
   R-3-hydroxypalmitoyl-[acyl-carrier protein] => water + Trans-Hexadec-2-enoyl-[acyl-carrier protein]  (cytosol)
   Genes: MEKAAHDD_01005 or MEKAAHDD_00176

148. Enoyl-[acyl-carrier-protein] reductase (NADPH) (n-C16:0) (__Ecoli_panGEMs__EAR160y)
   hydron + NADPH(4-) + Trans-Hexadec-2-enoyl-[acyl-carrier protein] => NADP(3-) + Palmitoyl-ACP (n-C16:0ACP)  (cytosol)
   Genes: MEKAAHDD_01563

149. 3-oxoacyl-[acyl-carrier-protein] synthase (n-C18:0) (__Ecoli_panGEMs__3OAS180)
   hydron + Malonyl-[acyl-carrier protein] + Palmitoyl-ACP (n-C16:0ACP) => 3-Oxooctadecanoyl-[acyl-carrier protein] + Acyl carrier protein + carbon dioxide  (cytosol)
   Genes: MEKAAHDD_01263 or MEKAAHDD_02867

150. 3-oxoacyl-[acyl-carrier-protein] reductase (n-C18:0) (__Ecoli_panGEMs__3OAR180)
   3-Oxooctadecanoyl-[acyl-carrier protein] + hydron + NADPH(4-) <=> (R)-3-Hydroxyoctadecanoyl-[acyl-carrier protein] + NADP(3-)  (cytosol)
   Genes: MEKAAHDD_01261

151. 3-hydroxyacyl-[acyl-carrier-protein] dehydratase (n-C18:0) (__Ecoli_panGEMs__3HAD180)
   (R)-3-Hydroxyoctadecanoyl-[acyl-carrier protein] => water + Trans-octadec-2-enoyl-[acyl-carrier protein]  (cytosol)
   Genes: MEKAAHDD_01005 or MEKAAHDD_00176

152. Biomass reaction (__Ecoli_panGEMs__BIOMASS_Ec_iML1515_core_75p37M)
   0.000223 (6R)-10-formyltetrahydrofolate(2-) [cytosol] + 2.6e-05 di-mu-sulfido-diiron(2+) [cytosol] + 0.000223 3-(all-trans-octaprenyl)benzene-1,2-diol [cytosol] + 0.00026 tetra-mu3-sulfido-tetrairon(2+) [cytosol] + 0.513689 L-alanine [cytosol] + 0.000223 (S)-S-adenosyl-L-methionine [cytosol] + 0.295792 L-argininium(1+) [cytosol] + 0.241055 L-asparagine [cytosol] + 0.241055 L-aspartate(1-) [cytosol] + 75.5522 ATP(4-) [cytosol] + 2e-06 biotinate [cytosol] + 0.005205 calcium(2+) [cytosol] + 0.005205 chloride [cytosol] + 0.000576 coenzyme A(4-) [cytosol] + 2.5e-05 cobalt(2+) [cytosol] + 0.133508 CTP(4-) [cytosol] + 0.000709 copper(2+) [cytosol] + 0.09158 L-cysteine zwitterion [cytosol] + 0.026166 dATP(4-) [cytosol] + 0.027017 dCTP(4-) [cytosol] + 0.027017 dGTP(4-) [cytosol] + 0.026166 dTTP(4-) [cytosol] + 0.000223 Flavin adenine dinucleotide oxidized [cytosol] + 0.006715 iron(2+) [cytosol] + 0.007808 iron(3+) [cytosol] + 0.26316 L-glutamine [cytosol] + 0.26316 L-glutamate(1-) [cytosol] + 0.612638 glycine [cytosol] + 0.215096 GTP(4-) [cytosol] + 70.0288 water [cytosol] + 0.094738 L-histidine zwitterion [cytosol] + 0.290529 L-isoleucine zwitterion [cytosol] + 0.195193 potassium(1+) [cytosol] + 0.019456 (KDO)2-lipid IVA(6-) [extracellular space] + 0.450531 L-leucine zwitterion [cytosol] + 0.343161 L-lysinium(1+) [cytosol] + 0.153686 L-methionine [cytosol] + 0.008675 magnesium(2+) [cytosol] + 0.000223 (6R)-5,10-methylenetetrahydrofolate(2-) [cytosol] + 0.000691 manganese(2+) [cytosol] + 7e-06 molybdate [cytosol] + 0.013894 Two disacharide linked murein units, pentapeptide crosslinked tetrapeptide (A2pm->D-ala) (middle of chain) [periplasm] + 0.001831 NAD(1-) [cytosol] + 0.000447 NADP(3-) [cytosol] + 0.013013 ammonium [cytosol] + 0.000323 nickel(2+) [cytosol] + 0.063814 1,2-dihexadecanoyl-sn-glycero-3-phosphoethanolamine zwitterion [periplasm] + 0.075214 Phosphatidylethanolamine (dihexadec-9enoyl, n-C16:1) [periplasm] + 0.185265 L-phenylalanine zwitterion [cytosol] + 0.000223 ferroheme b(2-) [cytosol] + 0.221055 L-proline [cytosol] + 0.000223 pyridoxal 5'-phosphate(2-) [cytosol] + 0.000223 riboflavin [cytosol] + 0.215792 L-serine [cytosol] + 0.000223 siroheme(8-) [cytosol] + 0.004338 sulfate [cytosol] + 9.8e-05 succinyl-CoA(5-) [cytosol] + 0.000223 (6S)-5,6,7,8-tetrahydrofolate(2-) [cytosol] + 0.000223 thiamine(1+) diphosphate(3-) [cytosol] + 0.253687 L-threonine zwitterion [cytosol] + 0.056843 L-tryptophan zwitterion [cytosol] + 0.137896 L-tyrosine [cytosol] + 5.5e-05 ditrans,polycis-undecaprenyl diphosphate(3-) [cytosol] + 0.144104 UTP(4-) [cytosol] + 0.423162 L-valine zwitterion [cytosol] + 0.000341 zinc(2+) [cytosol] => 75.3772 ADP(3-) [cytosol] + 75.3772 hydron [cytosol] + 75.3732 hydrogenphosphate [cytosol] + 0.773903 diphosphate(3-) [cytosol]

153. Phosphatidylserine decarboxylase (n-C16:0) (__Ecoli_panGEMs__PSD160)
   hydron + Phosphatidylserine (dihexadecanoyl, n-C16:0) => carbon dioxide + 1,2-dihexadecanoyl-sn-glycero-3-phosphoethanolamine zwitterion  (cytosol)
   Genes: MEKAAHDD_04953

154. Phosphatidylserine decarboxylase (n-C16:1) (__Ecoli_panGEMs__PSD161)
   hydron + Phosphatidylserine (dihexadec-9-enoyl, n-C16:1) => carbon dioxide + Phosphatidylethanolamine (dihexadec-9enoyl, n-C16:1)  (cytosol)
   Genes: MEKAAHDD_04953

155. Cyclopropane fatty acid synthase (Phosphatidylethanolamine, n-C16:0) (__Ecoli_panGEMs__CFAS160E)
   2 (S)-S-adenosyl-L-methionine + Phosphatidylethanolamine (dihexadec-9enoyl, n-C16:1) => 2 S-adenosyl-L-homocysteine zwitterion + Cyclopropane phosphatidylethanolamine (dihexadec-9,10-cyclo-anoyl, n-C16:0 cyclo) + 2 hydron  (cytosol)
   Genes: MEKAAHDD_02056

156. Phosphatidylserine decarboxylase (n-C18:0) (__Ecoli_panGEMs__PSD180)
   hydron + Phosphatidylserine (dioctadecanoyl, n-C18:0) => carbon dioxide + 1,2-distearoylphosphatidylethanolamine zwitterion  (cytosol)
   Genes: MEKAAHDD_04953

157. FAD reductase (__Ecoli_panGEMs__FADRx2)
   Flavin adenine dinucleotide oxidized + hydron + NADPH(4-) => FADH2(2-) + NADP(3-)  (cytosol)
   Genes: MEKAAHDD_03315 and MEKAAHDD_03314

158. Fe-enterobactin reduction (Fe(III)-unloading) (__Ecoli_panGEMs__FEENTERR1)
   FADH2(2-) + 2 Fe-enterobactin => 2 enterobactin + Flavin adenine dinucleotide oxidized + 2 iron(2+) + 2 hydron  (cytosol)

159. SUF [2Fe-2S] Synthesis (__Ecoli_panGEMs__S2FE2SS)
   ATP(4-) + FADH2(2-) + 2 iron(2+) + water + SufBCD scaffold complex + 2 SufSE with bound sulfur => ADP(3-) + Flavin adenine dinucleotide oxidized + 7 hydron + hydrogenphosphate + SufBCD with bound [2Fe-2S] cluster + 2 SufSE sulfur acceptor complex  (cytosol)
   Genes: MEKAAHDD_02075 and MEKAAHDD_02078 and MEKAAHDD_02076 and MEKAAHDD_02077 and MEKAAHDD_02074

160. SUF [2Fe-2S] Transfer (__Ecoli_panGEMs__S2FE2ST)
   4 hydron + SufBCD with bound [2Fe-2S] cluster => di-mu-sulfido-diiron(2+) + SufBCD scaffold complex  (cytosol)
   Genes: MEKAAHDD_02077 and MEKAAHDD_02076 and MEKAAHDD_02079 and MEKAAHDD_02078

161. Biotin synthase (__Ecoli_panGEMs__BTS5)
   di-mu-sulfido-diiron(2+) + (S)-S-adenosyl-L-methionine + (4R,5S)-dethiobiotin(1-) => [2Fe-1S] desulfurated iron-sulfur cluster + biotinate + 5'-deoxyadenosine + hydron + L-methionine  (cytosol)
   Genes: MEKAAHDD_00825

162. SUF [2Fe-2S] regeneration (__Ecoli_panGEMs__S2FE2SR)
   [2Fe-1S] desulfurated iron-sulfur cluster + ATP(4-) + water + SufBCD scaffold complex + SufSE with bound sulfur => ADP(3-) + 5 hydron + hydrogenphosphate + SufBCD with bound [2Fe-2S] cluster + SufSE sulfur acceptor complex  (cytosol)
   Genes: MEKAAHDD_02075 and MEKAAHDD_02074 and MEKAAHDD_02077 and MEKAAHDD_02076 and MEKAAHDD_02078

163. SUF [2Fe-2S] Synthesis II (__Ecoli_panGEMs__S2FE2SS2)
   ATP(4-) + FADH2(2-) + 2 iron(2+) + water + SufBCD with bound [2Fe-2S] cluster + 2 SufSE with bound sulfur => ADP(3-) + Flavin adenine dinucleotide oxidized + 7 hydron + hydrogenphosphate + SufBCD with two bound [2Fe-2S] clusters + 2 SufSE sulfur acceptor complex  (cytosol)
   Genes: MEKAAHDD_02075 and MEKAAHDD_02078 and MEKAAHDD_02076 and MEKAAHDD_02077 and MEKAAHDD_02074

164. SUF [4Fe-4S] Reduction (__Ecoli_panGEMs__S4FE4SR)
   FADH2(2-) + 2 hydron + SufBCD with two bound [2Fe-2S] clusters => Flavin adenine dinucleotide oxidized + SufBCD with bound [4Fe-4S] cluster  (cytosol)
   Genes: MEKAAHDD_02077 and MEKAAHDD_02076 and MEKAAHDD_02078

165. SUF [4Fe-4S] Transfer (__Ecoli_panGEMs__S4FE4ST)
   4 hydron + SufBCD with bound [4Fe-4S] cluster => tetra-mu3-sulfido-tetrairon(2+) + SufBCD scaffold complex  (cytosol)
   Genes: MEKAAHDD_02077 and MEKAAHDD_02076 and MEKAAHDD_02079 and MEKAAHDD_02078

166. Lipoate synthase (__Ecoli_panGEMs__LIPOS)
   tetra-mu3-sulfido-tetrairon(2+) + 2 (S)-S-adenosyl-L-methionine + hydron + NAD(1-) + Octanoate (protein bound) => di-mu-sulfido-diiron(2+) + 2 5'-deoxyadenosine + 2 iron(2+) + Lipoate (protein bound) + 2 L-methionine + NADH(2-)  (cytosol)
   Genes: MEKAAHDD_00655

167. ISC [2Fe-2S] Synthesis (__Ecoli_panGEMs__I2FE2SS)
   FADH2(2-) + 2 iron(2+) + 2 IscS with bound sulfur + IscU scaffold protein => Flavin adenine dinucleotide oxidized + 6 hydron + 2 IscS sulfur acceptor protein + IscU with bound [2Fe-2S] cluster  (cytosol)
   Genes: MEKAAHDD_03058 and MEKAAHDD_03057

168. ISC Cysteine desulfuration (__Ecoli_panGEMs__ICYSDS)
   L-cysteine zwitterion + IscS sulfur acceptor protein => L-alanine + IscS with bound sulfur  (cytosol)
   Genes: MEKAAHDD_03058

169. MoaD sulfuration (nadh, assumed) (__Ecoli_panGEMs__MOADSUx)
   IscS with bound sulfur + MoaD Protein with bound AMP + NADH(2-) => adenosine 5'-monophosphate(2-) + IscS sulfur acceptor protein + MoaD Protein with thiocarboxylate + NAD(1-)  (cytosol)
   Genes: MEKAAHDD_00834 and MEKAAHDD_03058

170. Molybdopterin synthase (__Ecoli_panGEMs__MPTS)
   Cyclic pyranopterin monophosphate + copper(2+) + 2 MoaD Protein with thiocarboxylate => 5 hydron + 2 MoaD Protein with carboxylate + Molybdopterin  (cytosol)
   Genes: MEKAAHDD_00835 and MEKAAHDD_00834

171. Molybdopterin synthase sulfurylase (__Ecoli_panGEMs__MPTSS)
   ATP(4-) + hydron + MoaD Protein with carboxylate => MoaD Protein with bound AMP + diphosphate(3-)  (cytosol)
   Genes: MEKAAHDD_00876

172. Molybdopterin adenylyltransferase (__Ecoli_panGEMs__MPTAT)
   ATP(4-) + hydron + Molybdopterin => Adenylated molybdopterin + diphosphate(3-)  (cytosol)
   Genes: MEKAAHDD_00008

173. Bis-molybdenum cofactor synthase (__Ecoli_panGEMs__BMOCOS)
   Molybdenum cofactor + Adenylated molybdopterin => adenosine 5'-monophosphate(2-) + Bis-molybdenum cofactor + copper(2+)  (cytosol)
   Genes: MEKAAHDD_00877

174. Bis-molybdopterin guanine dinucleotide synthase (single GDP) (__Ecoli_panGEMs__BMOGDS1)
   Bis-molybdenum cofactor + GTP(4-) + hydron => Bis-molybdopterin mono-guanine dinucleotide + diphosphate(3-)  (cytosol)
   Genes: MEKAAHDD_04557 or (MEKAAHDD_04557 and MEKAAHDD_04556)

175. Bis-molybdopterin guanine dinucleotide synthase (__Ecoli_panGEMs__BMOGDS2)
   Bis-molybdopterin mono-guanine dinucleotide + GTP(4-) + hydron => Bis-molybdopterin guanine dinucleotide + diphosphate(3-)  (cytosol)
   Genes: (MEKAAHDD_04557 and MEKAAHDD_04556) or MEKAAHDD_04557

176. Tungsten bispterin cofactor synthase (__Ecoli_panGEMs__BWCOS)
   Adenylated molybdopterin + Tungsten binding cofactor => adenosine 5'-monophosphate(2-) + Tungsten bispterin cofactor + copper(2+)  (cytosol)
   Genes: MEKAAHDD_00877

177. Tungsten bispterin guanine dinucleotide synthase (single GDP) (__Ecoli_panGEMs__BWCOGDS1)
   Tungsten bispterin cofactor + GTP(4-) + hydron => Tungsten bispterin cofactor mono-guanine dinucleotide + diphosphate(3-)  (cytosol)
   Genes: (MEKAAHDD_04557 and MEKAAHDD_04556) or MEKAAHDD_04557

178. Tungsten bispterin guanine dinucleotide synthase (__Ecoli_panGEMs__BWCOGDS2)
   Tungsten bispterin cofactor mono-guanine dinucleotide + GTP(4-) + hydron => Tungsten bispterin cofactor guanine dinucleotide + diphosphate(3-)  (cytosol)
   Genes: (MEKAAHDD_04557 and MEKAAHDD_04556) or MEKAAHDD_04557

179. Tungsten pterin cofactor synthase (__Ecoli_panGEMs__WCOS)
   2 hydron + Adenylated molybdopterin + tungstate => adenosine 5'-monophosphate(2-) + copper(2+) + water + Tungsten binding cofactor  (cytosol)
   Genes: MEKAAHDD_00877

180. Molybdenum cofactor synthase (__Ecoli_panGEMs__MOCOS)
   2 hydron + molybdate + Adenylated molybdopterin => adenosine 5'-monophosphate(2-) + copper(2+) + water + Molybdenum cofactor  (cytosol)
   Genes: MEKAAHDD_00877

181. Molybdopterin guanine dinucleotide synthase (__Ecoli_panGEMs__MOGDS)
   GTP(4-) + hydron + Molybdenum cofactor => Molybdopterin guanine dinucleotide + diphosphate(3-)  (cytosol)
   Genes: (MEKAAHDD_04557 and MEKAAHDD_04556) or MEKAAHDD_04557

182. Molybdopterin cytidine dinucleotide synthase (__Ecoli_panGEMs__MOCDS)
   CTP(4-) + hydron + Molybdenum cofactor => Molybdopterin cytosine dinucleotide + diphosphate(3-)  (cytosol)
   Genes: MEKAAHDD_03449

183. Enoyl-[acyl-carrier-protein] reductase (NADH) (n-C14:0) (__Ecoli_panGEMs__EAR140x)
   hydron + NADH(2-) + Trans-Tetradec-2-enoyl-[acyl-carrier protein] => Myristoyl-ACP (n-C14:0ACP) + NAD(1-)  (cytosol)
   Genes: MEKAAHDD_01563

184. Endotoxin Synthesis (myristoyl transferase) (__Ecoli_panGEMs__EDTXS4)
   KDO(2)-lipid IV(A) with palmitoleoyl + Myristoyl-ACP (n-C14:0ACP) => Acyl carrier protein + Cold adapted KDO(2)-lipid (A)  (cytosol)
   Genes: MEKAAHDD_02300

185. Glycerol-3-phosphate acyltransferase (C14:0) (__Ecoli_panGEMs__G3PAT140)
   sn-glycerol 3-phosphate(2-) + Myristoyl-ACP (n-C14:0ACP) => 1-tetradecanoyl-sn-glycerol 3-phosphate + Acyl carrier protein  (cytosol)
   Genes: MEKAAHDD_01262 and MEKAAHDD_04764

186. 1-tetradecanoyl-sn-glycerol 3-phosphate O-acyltransferase (n-C14:0) (__Ecoli_panGEMs__AGPAT140)
   1-tetradecanoyl-sn-glycerol 3-phosphate + Myristoyl-ACP (n-C14:0ACP) => Acyl carrier protein + 1,2-dimyrsitoylphosphatidate(2-)  (cytosol)
   Genes: MEKAAHDD_03698

187. 3-oxoacyl-[acyl-carrier-protein] synthase (n-C16:0) (__Ecoli_panGEMs__3OAS160)
   hydron + Malonyl-[acyl-carrier protein] + Myristoyl-ACP (n-C14:0ACP) => 3-Oxohexadecanoyl-[acyl-carrier protein] + Acyl carrier protein + carbon dioxide  (cytosol)
   Genes: MEKAAHDD_02867 or MEKAAHDD_01263

188. Fatty-acyl-ACP hydrolase (__Ecoli_panGEMs__FA140ACPHi)
   water + Myristoyl-ACP (n-C14:0ACP) => Acyl carrier protein + hydron + tetradecanoate  (cytosol)
   Genes: MEKAAHDD_00430

189. Enoyl-[acyl-carrier-protein] reductase (NADPH) (n-C16:1) (__Ecoli_panGEMs__EAR161y)
   hydron + NADPH(4-) + Trans-3-cis-9-palmitoleoyl-[acyl-carrier protein] => Cis-hexadec-9-enoyl-[acyl-carrier protein] (n-C16:1) + NADP(3-)  (cytosol)
   Genes: MEKAAHDD_01563

190. Glycerol-3-phosphate acyltransferase (C16:1) (__Ecoli_panGEMs__G3PAT161)
   sn-glycerol 3-phosphate(2-) + Cis-hexadec-9-enoyl-[acyl-carrier protein] (n-C16:1) => 1-hexadec-9-enoyl-sn-glycerol 3-phosphate + Acyl carrier protein  (cytosol)
   Genes: MEKAAHDD_01262 and MEKAAHDD_04764

191. 1-hexadec-7-enoyl-sn-glycerol 3-phosphate O-acyltransferase (n-C16:1) (__Ecoli_panGEMs__AGPAT161)
   1-hexadec-9-enoyl-sn-glycerol 3-phosphate + Cis-hexadec-9-enoyl-[acyl-carrier protein] (n-C16:1) => Acyl carrier protein + 1,2-dihexadec-9-enoyl-sn-glycerol 3-phosphate  (cytosol)
   Genes: MEKAAHDD_03698

192. Fatty-acyl-ACP hydrolase (__Ecoli_panGEMs__FA161ACPHi)
   water + Cis-hexadec-9-enoyl-[acyl-carrier protein] (n-C16:1) => Acyl carrier protein + hydron + palmitoleate  (cytosol)
   Genes: MEKAAHDD_00430

193. 3-oxoacyl-[acyl-carrier-protein] synthase (n-C14:0) (__Ecoli_panGEMs__3OAS140)
   Dodecanoyl-ACP (n-C12:0ACP) + hydron + Malonyl-[acyl-carrier protein] => 3-Oxotetradecanoyl-[acyl-carrier protein] + Acyl carrier protein + carbon dioxide  (cytosol)
   Genes: MEKAAHDD_02867 or MEKAAHDD_01263

194. Enoyl-[acyl-carrier-protein] reductase (NADPH) (n-C10:0) (__Ecoli_panGEMs__EAR100y)
   hydron + NADPH(4-) + Trans-Dec-2-enoyl-[acyl-carrier protein] => Decanoyl-ACP (n-C10:0ACP) + NADP(3-)  (cytosol)
   Genes: MEKAAHDD_01563

195. Fatty-acyl-ACP hydrolase (__Ecoli_panGEMs__FA100ACPHi)
   Decanoyl-ACP (n-C10:0ACP) + water => Acyl carrier protein + decanoate + hydron  (cytosol)
   Genes: MEKAAHDD_00430

196. Enoyl-[acyl-carrier-protein] reductase (NADH) (n-C12:1) (__Ecoli_panGEMs__EAR121x)
   hydron + NADH(2-) + Trans-3-cis-5-dodecenoyl-[acyl-carrier protein] => Cis-dodec-5-enoyl-[acyl-carrier protein] (n-C12:1) + NAD(1-)  (cytosol)
   Genes: MEKAAHDD_01563

197. Sirohydrochlorin dehydrogenase (NAD) (__Ecoli_panGEMs__SHCHD2)
   precorrin-2(7-) + NAD(1-) => hydron + NADH(2-) + Sirohydrochlorin  (cytosol)
   Genes: MEKAAHDD_04042

198. Phosphatidylserine decarboxylase (n-C14:1) (__Ecoli_panGEMs__PSD141)
   hydron + Phosphatidylserine (ditetradec-7-enoyl, n-C14:1) => carbon dioxide + Phosphatidylethanolamine (ditetradec-7-enoyl, n-C14:1)  (cytosol)
   Genes: MEKAAHDD_04953

199. Enoyl-[acyl-carrier-protein] reductase (NADH) (n-C10:0) (__Ecoli_panGEMs__EAR100x)
   hydron + NADH(2-) + Trans-Dec-2-enoyl-[acyl-carrier protein] => Decanoyl-ACP (n-C10:0ACP) + NAD(1-)  (cytosol)
   Genes: MEKAAHDD_01563

200. 4-amino-2-methyl-5-phosphomethylpyrimidine synthetase (__Ecoli_panGEMs__AMPMS2)
   5-amino-1-(5-phospho-D-ribosyl)imidazole + water + NAD(1-) => 4-amino-2-methyl-5-phosphonatooxymethylpyrimidine(2-) + 2 formate + 3 hydron + NADH(2-)  (cytosol)
   Genes: MEKAAHDD_04705

201. Enoyl-[acyl-carrier-protein] reductase (NADH) (n-C12:0) (__Ecoli_panGEMs__EAR120x)
   hydron + NADH(2-) + Trans-Dodec-2-enoyl-[acyl-carrier protein] => Dodecanoyl-ACP (n-C12:0ACP) + NAD(1-)  (cytosol)
   Genes: MEKAAHDD_01563

202. Glycerol-3-phosphate acyltransferase (C12:0) (__Ecoli_panGEMs__G3PAT120)
   Dodecanoyl-ACP (n-C12:0ACP) + sn-glycerol 3-phosphate(2-) => 1-lauroyl-sn-glycerol 3-phosphate(2-) + Acyl carrier protein  (cytosol)
   Genes: MEKAAHDD_01262 and MEKAAHDD_04764

203. Fatty-acyl-ACP hydrolase (__Ecoli_panGEMs__FA120ACPHi)
   Dodecanoyl-ACP (n-C12:0ACP) + water => Acyl carrier protein + dodecanoate + hydron  (cytosol)
   Genes: MEKAAHDD_00430

204. 2-acyl-glycerophospho-ethanolamine acyltransferase (n-C12:0) (__Ecoli_panGEMs__2AGPEAT120)
   2-Acyl-sn-glycero-3-phosphoethanolamine (n-C12:0) + ATP(4-) + dodecanoate => adenosine 5'-monophosphate(2-) + Phosphatidylethanolamine (didodecanoyl, n-C12:0) + diphosphate(3-)  (cytosol)
   Genes: MEKAAHDD_03395

205. 2-acyl-glycerophospho-glycerol acyltransferase (n-C12:0) (__Ecoli_panGEMs__2AGPGAT120)
   2-Acyl-sn-glycero-3-phosphoglycerol (n-C12:0) + ATP(4-) + dodecanoate => adenosine 5'-monophosphate(2-) + Phosphatidylglycerol (didodecanoyl, n-C12:0) + diphosphate(3-)  (cytosol)
   Genes: MEKAAHDD_03395

206. Enoyl-[acyl-carrier-protein] reductase (NADH) (n-C16:0) (__Ecoli_panGEMs__EAR160x)
   hydron + NADH(2-) + Trans-Hexadec-2-enoyl-[acyl-carrier protein] => NAD(1-) + Palmitoyl-ACP (n-C16:0ACP)  (cytosol)
   Genes: MEKAAHDD_01563

207. Fatty-acyl-ACP hydrolase (__Ecoli_panGEMs__FA160ACPHi)
   water + Palmitoyl-ACP (n-C16:0ACP) => Acyl carrier protein + hydron + hexadecanoate  (cytosol)
   Genes: MEKAAHDD_00430

208. Enoyl-[acyl-carrier-protein] reductase (NADPH) (n-C14:0) (__Ecoli_panGEMs__EAR140y)
   hydron + NADPH(4-) + Trans-Tetradec-2-enoyl-[acyl-carrier protein] => Myristoyl-ACP (n-C14:0ACP) + NADP(3-)  (cytosol)
   Genes: MEKAAHDD_01563

209. Acyl-(acyl carrier protein):phosphate acyltransferase (C14:0) (__Ecoli_panGEMs__ACPPAT140)
   hydron + Myristoyl-ACP (n-C14:0ACP) + hydrogenphosphate => Acyl carrier protein + Tetradecanoyl-phosphate (n-C14:0)  (cytosol)
   Genes: MEKAAHDD_01262 and MEKAAHDD_01258

210. Acyl-phosphate:glycerol-3-phosphate acyltransferase (C14:0) (__Ecoli_panGEMs__APG3PAT140)
   sn-glycerol 3-phosphate(2-) + Tetradecanoyl-phosphate (n-C14:0) => 1-tetradecanoyl-sn-glycerol 3-phosphate + hydron + hydrogenphosphate  (cytosol)
   Genes: MEKAAHDD_03735

211. Phosphatidylserine decarboxylase (n-C12:0) (__Ecoli_panGEMs__PSD120)
   hydron + Phosphatidylserine (didodecanoyl, n-C12:0) => carbon dioxide + Phosphatidylethanolamine (didodecanoyl, n-C12:0)  (cytosol)
   Genes: MEKAAHDD_04953

212. Enoyl-[acyl-carrier-protein] reductase (NADH) (n-C4:0) (__Ecoli_panGEMs__EAR40x)
   But-2-enoyl-[acyl-carrier protein] + hydron + NADH(2-) => Butyryl-ACP (n-C4:0ACP) + NAD(1-)  (cytosol)
   Genes: MEKAAHDD_01563

213. Gamma-hydroxybutyrate dehydrogenase (NADH) (__Ecoli_panGEMs__GHBDHx)
   hydron + NADH(2-) + 4-oxobutanoate <=> Gamma-hydroxybutyrate + NAD(1-)  (cytosol)
   Genes: MEKAAHDD_04583

214. glyceraldehyde-3-phosphate dehydrogenase (GAPD:2)
   glyceraldehyde 3-phosphate(2-) + NAD(1-) + hydrogenphosphate <=> 3-phosphonato-D-glyceroyl phosphate(4-) + hydron + NADH(2-)  (cytosol)
   Genes: MEKAAHDD_01881

215. Phosphatidylserine decarboxylase (n-C18:1) (__Ecoli_panGEMs__PSD181)
   hydron + Phosphatidylserine (dioctadec-11-enoyl, n-C18:1) => carbon dioxide + Phosphatidylethanolamine (dioctadec-11-enoyl, n-C18:1)  (cytosol)
   Genes: MEKAAHDD_04953

216. Cyclopropane fatty acid synthase (Phosphatidylethanolamine, n-C18:0) (__Ecoli_panGEMs__CFAS180E)
   2 (S)-S-adenosyl-L-methionine + Phosphatidylethanolamine (dioctadec-11-enoyl, n-C18:1) => 2 S-adenosyl-L-homocysteine zwitterion + Cyclopropane phosphatidylethanolamine (dioctadec-11,12-cyclo-anoyl, n-C18:0 cyclo) + 2 hydron  (cytosol)
   Genes: MEKAAHDD_02056

217. Enoyl-[acyl-carrier-protein] reductase (NADH) (n-C6:0) (__Ecoli_panGEMs__EAR60x)
   hydron + NADH(2-) + Trans-Hex-2-enoyl-[acyl-carrier protein] => Hexanoyl-ACP (n-C6:0ACP) + NAD(1-)  (cytosol)
   Genes: MEKAAHDD_01563

218. Enoyl-[acyl-carrier-protein] reductase (NADH) (n-C8:0) (__Ecoli_panGEMs__EAR80x)
   hydron + NADH(2-) + Trans-Oct-2-enoyl-[acyl-carrier protein] => NAD(1-) + Octanoyl-ACP (n-C8:0ACP)  (cytosol)
   Genes: MEKAAHDD_01563

219. Lipoyl(octanoyl) transferase (__Ecoli_panGEMs__LIPOCT)
   hydron + Octanoyl-ACP (n-C8:0ACP) => Acyl carrier protein + Octanoate (protein bound)  (cytosol)
   Genes: MEKAAHDD_00657

220. NADH peroxidase (NADHPO), EC 1.11.1.1
   hydrogen peroxide + hydron + NADH(2-) => 2 water + NAD(1-)  (cytosol)
   Genes: MEKAAHDD_00634 and MEKAAHDD_00633

221. Pyruvate synthase (__Ecoli_panGEMs__POR5)
   coenzyme A(4-) + 2 Flavodoxin semi oxidized + pyruvate <=> acetyl-CoA(4-) + carbon dioxide + 2 Flavodoxin reduced + hydron  (cytosol)
   Genes: (MEKAAHDD_01916 and MEKAAHDD_00708) or (MEKAAHDD_01916 and MEKAAHDD_03467)

222. 2C-methyl-D-erythritol 2,4 cyclodiphosphate dehydratase (__Ecoli_panGEMs__MECDPDH5)
   2-C-methyl-D-erythritol 2,4-cyclic diphosphate(2-) + 2 Flavodoxin reduced + hydron => 2 Flavodoxin semi oxidized + (2E)-4-hydroxy-3-methylbut-2-enyl diphosphate(3-) + water  (cytosol)
   Genes: (MEKAAHDD_03043 and MEKAAHDD_03467) or (MEKAAHDD_03043 and MEKAAHDD_00708)

223. Flavodoxin reductase (NADPH) (__Ecoli_panGEMs__FLDR2)
   2 Flavodoxin semi oxidized + NADPH(4-) => 2 Flavodoxin reduced + hydron + NADP(3-)  (cytosol)
   Genes: (MEKAAHDD_04632 and MEKAAHDD_03467) or (MEKAAHDD_04632 and MEKAAHDD_00708)

224. Ribonucleoside-triphosphate reductase (ATP) (flavodoxin) (__Ecoli_panGEMs__RNTR1c2)
   ATP(4-) + 2 Flavodoxin reduced + 2 hydron => dATP(4-) + 2 Flavodoxin semi oxidized + water  (cytosol)
   Genes: (MEKAAHDD_04632 and MEKAAHDD_00708 and MEKAAHDD_05024 and MEKAAHDD_05023) or (MEKAAHDD_04632 and MEKAAHDD_03467 and MEKAAHDD_05024 and MEKAAHDD_05023) or (MEKAAHDD_00708 and MEKAAHDD_05024) or (MEKAAHDD_03467 and MEKAAHDD_05024)

225. Ribonucleoside-triphosphate reductase (GTP) (flavodoxin) (__Ecoli_panGEMs__RNTR2c2)
   2 Flavodoxin reduced + GTP(4-) + 2 hydron => dGTP(4-) + 2 Flavodoxin semi oxidized + water  (cytosol)
   Genes: (MEKAAHDD_04632 and MEKAAHDD_03467 and MEKAAHDD_05024 and MEKAAHDD_05023) or (MEKAAHDD_03467 and MEKAAHDD_05024) or (MEKAAHDD_04632 and MEKAAHDD_00708 and MEKAAHDD_05024 and MEKAAHDD_05023) or (MEKAAHDD_00708 and MEKAAHDD_05024)